A KEGG organism pathway
Organism: Streptomyces albidoflavus (Prokaryotes > Bacteria > Actinomycetota > Streptomyces)
Genes are placed on KEGG's reference pathway by orthology. The organism may not use every step.

## Reaction sequence 1
1) Pyruvate => (S)-2-Acetolactate. (S)-2-Acetolactate + CO2 <=> 2 Pyruvate (R00226, EC 2.2.1.6). Catalysed by acetolactate synthase I/II/III large subunit: XNR_0356, XNR_1321, XNR_4225; acetolactate synthase I/III small subunit: XNR_1320.
2) (S)-2-Acetolactate <=> 3-Hydroxy-3-methyl-2-oxobutanoic acid (R05071, EC 1.1.1.86). Catalysed by ketol-acid reductoisomerase: XNR_1319.
3) 3-Hydroxy-3-methyl-2-oxobutanoic acid => (R)-2,3-Dihydroxy-3-methylbutanoate. (R)-2,3-Dihydroxy-3-methylbutanoate + NADP+ <=> 3-Hydroxy-3-methyl-2-oxobutanoic acid + NADPH + H+ (R04440, EC 1.1.1.86). Catalysed by ketol-acid reductoisomerase: XNR_1319.
- Alternative to steps 2-3: (S)-2-Acetolactate => (R)-2,3-Dihydroxy-3-methylbutanoate. (R)-2,3-Dihydroxy-3-methylbutanoate + NADP+ <=> (S)-2-Acetolactate + NADPH + H+ (R04439, EC 1.1.1.86). Catalysed by ketol-acid reductoisomerase: XNR_1319.
4) (R)-2,3-Dihydroxy-3-methylbutanoate => 3-Methyl-2-oxobutanoic acid. (R)-2,3-Dihydroxy-3-methylbutanoate <=> 3-Methyl-2-oxobutanoic acid + H2O (R04441, EC 4.2.1.9). Catalysed by dihydroxy-acid dehydratase: XNR_3504.
5) 3-Methyl-2-oxobutanoic acid <=> L-Valine. L-Valine + 2-Oxoglutarate <=> 3-Methyl-2-oxobutanoic acid + L-Glutamate (R01214, EC 2.6.1.42). Catalysed by branched-chain amino acid aminotransferase: XNR_1304, XNR_4438, XNR_5309.
6) New starting compound: 2-Oxobutanoate => (S)-2-Aceto-2-hydroxybutanoate. Pyruvate + 2-Oxobutanoate <=> (S)-2-Aceto-2-hydroxybutanoate + CO2 (R08648, EC 2.2.1.6). Catalysed by acetolactate synthase I/II/III large subunit: XNR_0356, XNR_1321, XNR_4225; acetolactate synthase I/III small subunit: XNR_1320.
7) (S)-2-Aceto-2-hydroxybutanoate <=> (R)-3-Hydroxy-3-methyl-2-oxopentanoate (R05069, EC 1.1.1.86). Catalysed by ketol-acid reductoisomerase: XNR_1319.
8) (R)-3-Hydroxy-3-methyl-2-oxopentanoate => (R)-2,3-Dihydroxy-3-methylpentanoate. (R)-2,3-Dihydroxy-3-methylpentanoate + NADP+ <=> (R)-3-Hydroxy-3-methyl-2-oxopentanoate + NADPH + H+ (R05068, EC 1.1.1.86). Catalysed by ketol-acid reductoisomerase: XNR_1319.
9) (R)-2,3-Dihydroxy-3-methylpentanoate => (S)-3-Methyl-2-oxopentanoic acid. (R)-2,3-Dihydroxy-3-methylpentanoate <=> (S)-3-Methyl-2-oxopentanoic acid + H2O (R05070, EC 4.2.1.9). Catalysed by dihydroxy-acid dehydratase: XNR_3504.
10) (S)-3-Methyl-2-oxopentanoic acid <=> L-Isoleucine. L-Isoleucine + 2-Oxoglutarate <=> (S)-3-Methyl-2-oxopentanoic acid + L-Glutamate (R02199, EC 2.6.1.42). Catalysed by branched-chain amino acid aminotransferase: XNR_1304, XNR_4438, XNR_5309.

## Reaction sequence 2
1) Oxaloacetate + Acetyl-CoA => Citrate. Citrate + CoA <=> Acetyl-CoA + H2O + Oxaloacetate (R00351, EC 2.3.3.1, 2.3.3.5). Catalysed by citrate synthase: XNR_0149, XNR_2268, XNR_4231.
2) Citrate => Isocitrate. Citrate <=> cis-Aconitate + H2O (R01325, EC 4.2.1.3). Catalysed by aconitate hydratase: XNR_0780. Then: Isocitrate <=> cis-Aconitate + H2O (R01900, EC 4.2.1.3). Catalysed by aconitate hydratase: XNR_0780. Alternatively: Citrate <=> Isocitrate (R01324, EC 4.2.1.3). Catalysed by aconitate hydratase: XNR_0780.
3) Isocitrate => 2-Oxoglutarate. Isocitrate + NADP+ <=> Oxalosuccinate + NADPH + H+ (R01899, EC 1.1.1.42). Catalysed by isocitrate dehydrogenase: XNR_5251. Then: Oxalosuccinate <=> 2-Oxoglutarate + CO2 (R00268, EC 1.1.1.42). Catalysed by isocitrate dehydrogenase: XNR_5251. Alternatively: Isocitrate + NADP+ <=> 2-Oxoglutarate + CO2 + NADPH + H+ (R00267, EC 1.1.1.42). Catalysed by isocitrate dehydrogenase: XNR_5251.

## Reaction sequence 3
1) L-Glutamate => N-Acetyl-L-glutamate. Acetyl-CoA + L-Glutamate <=> CoA + N-Acetyl-L-glutamate (R00259, EC 2.3.1.1). Catalysed by amino-acid N-acetyltransferase: XNR_3480; glutamate N-acetyltransferase / amino-acid N-acetyltransferase: XNR_5266; N-acetylglutamate synthase: XNR_1674.
2) N-Acetyl-L-glutamate => N-Acetyl-L-glutamate 5-phosphate. ATP + N-Acetyl-L-glutamate <=> ADP + N-Acetyl-L-glutamate 5-phosphate (R02649, EC 2.7.2.8). Catalysed by acetylglutamate kinase: XNR_5267.
3) N-Acetyl-L-glutamate 5-phosphate => N-Acetyl-L-glutamate 5-semialdehyde. N-Acetyl-L-glutamate 5-semialdehyde + Orthophosphate + NADP+ <=> N-Acetyl-L-glutamate 5-phosphate + NADPH + H+ (R03443, EC 1.2.1.38). Catalysed by N-acetyl-gamma-glutamyl-phosphate reductase: XNR_5265.
4) N-Acetyl-L-glutamate 5-semialdehyde => N-Acetylornithine. N-Acetylornithine + 2-Oxoglutarate <=> N-Acetyl-L-glutamate 5-semialdehyde + L-Glutamate (R02283, EC 2.6.1.11). Catalysed by acetylornithine/N-succinyldiaminopimelate aminotransferase: XNR_5268.
5) N-Acetylornithine => L-Ornithine. N-Acetylornithine + L-Glutamate <=> L-Ornithine + N-Acetyl-L-glutamate (R02282, EC 2.3.1.35). Catalysed by glutamate N-acetyltransferase / amino-acid N-acetyltransferase: XNR_5266.

## Reaction sequence 4
1) 3-Methyl-2-oxobutanoic acid + Acetyl-CoA => alpha-Isopropylmalate. alpha-Isopropylmalate + CoA <=> Acetyl-CoA + 3-Methyl-2-oxobutanoic acid + H2O (R01213, EC 2.3.3.13). Catalysed by 2-isopropylmalate synthase: XNR_1299, XNR_4410.
2) alpha-Isopropylmalate => (2R,3S)-3-Isopropylmalate. alpha-Isopropylmalate <=> 2-Isopropylmaleate + H2O (R03968, EC 4.2.1.33). Catalysed by 3-isopropylmalate/(R)-2-methylmalate dehydratase large subunit: XNR_1255; 3-isopropylmalate/(R)-2-methylmalate dehydratase small subunit: XNR_1254. Then: (2R,3S)-3-Isopropylmalate <=> 2-Isopropylmaleate + H2O (R04001, EC 4.2.1.33). Catalysed by 3-isopropylmalate/(R)-2-methylmalate dehydratase large subunit: XNR_1255; 3-isopropylmalate/(R)-2-methylmalate dehydratase small subunit: XNR_1254.
3) (2R,3S)-3-Isopropylmalate => 4-Methyl-2-oxopentanoate. (2R,3S)-3-Isopropylmalate + NAD+ <=> (2S)-2-Isopropyl-3-oxosuccinate + NADH + H+ (R04426, EC 1.1.1.85). Catalysed by 3-isopropylmalate dehydrogenase: XNR_1305. Then: 4-Methyl-2-oxopentanoate + CO2 <=> (2S)-2-Isopropyl-3-oxosuccinate (R01652). Non-enzymatic.

## Reaction sequence 5
1) L-Aspartate => 4-Phospho-L-aspartate. ATP + L-Aspartate <=> ADP + 4-Phospho-L-aspartate (R00480, EC 2.7.2.4). Catalysed by aspartate kinase: XNR_2759.
2) 4-Phospho-L-aspartate => L-Aspartate 4-semialdehyde. L-Aspartate 4-semialdehyde + Orthophosphate + NADP+ <=> 4-Phospho-L-aspartate + NADPH + H+ (R02291, EC 1.2.1.11). Catalysed by aspartate-semialdehyde dehydrogenase: XNR_2758, XNR_4304.
3) L-Aspartate 4-semialdehyde => L-2,4-Diaminobutanoate. L-Glutamate + L-Aspartate 4-semialdehyde <=> 2-Oxoglutarate + L-2,4-Diaminobutanoate (R06977, EC 2.6.1.76). Catalysed by diaminobutyrate-2-oxoglutarate transaminase: XNR_1066, XNR_2515, XNR_4961.
4) L-2,4-Diaminobutanoate => N(gamma)-Acetyldiaminobutyrate. L-2,4-Diaminobutanoate + Acetyl-CoA <=> N(gamma)-Acetyldiaminobutyrate + CoA (R06978, EC 2.3.1.178). Catalysed by L-2,4-diaminobutyric acid acetyltransferase: XNR_2511, XNR_4962.
5) N(gamma)-Acetyldiaminobutyrate => Ectoine. N(gamma)-Acetyldiaminobutyrate <=> H2O + Ectoine (R06979, EC 4.2.1.108). Catalysed by L-ectoine synthase: XNR_4960.

## Reaction sequence 6 (genes listed for only part of it)
1) Pyruvate => (R)-2-Methylmalate. Reaction R07399. No gene is listed for this step.
2) (R)-2-Methylmalate => 2-Methylmaleate. (R)-2-Methylmalate <=> 2-Methylmaleate + H2O (R03896, EC 4.2.1.35). Catalysed by 3-isopropylmalate/(R)-2-methylmalate dehydratase large subunit: XNR_1255; 3-isopropylmalate/(R)-2-methylmalate dehydratase small subunit: XNR_1254.
3) 2-Methylmaleate => D-erythro-3-Methylmalate. 2-Methylmaleate + H2O <=> D-erythro-3-Methylmalate (R03898, EC 4.2.1.35). Catalysed by 3-isopropylmalate/(R)-2-methylmalate dehydratase large subunit: XNR_1255; 3-isopropylmalate/(R)-2-methylmalate dehydratase small subunit: XNR_1254.
4) D-erythro-3-Methylmalate => 2-Oxobutanoate. 2-Oxobutanoate + CO2 + NADH + H+ <=> D-erythro-3-Methylmalate + NAD+ (R00994, EC 1.1.1.85). Catalysed by 3-isopropylmalate dehydrogenase: XNR_1305.

## Further reactions
- 2-Oxoglutarate <=> L-Glutamate. L-Alanine + 2-Oxoglutarate <=> Pyruvate + L-Glutamate (R00258, EC 2.6.1.2). Catalysed by alanine-synthesizing transaminase: XNR_2513, XNR_4064.
- Links 2-Oxoglutarate + L-Phenylalanine and L-Glutamate + Phenylpyruvate. L-Phenylalanine + 2-Oxoglutarate <=> Phenylpyruvate + L-Glutamate (R00694, EC 2.6.1.1). Catalysed by aspartate aminotransferase: XNR_3703.
- Links 2-Oxoglutarate + L-Tyrosine and L-Glutamate + 3-(4-Hydroxyphenyl)pyruvate. L-Tyrosine + 2-Oxoglutarate <=> 3-(4-Hydroxyphenyl)pyruvate + L-Glutamate (R00734, EC 2.6.1.1). Catalysed by aspartate aminotransferase: XNR_3703.
- 2-Oxoglutarate => Succinyl-CoA. 2 Reduced ferredoxin + Succinyl-CoA + CO2 + 2 H+ <=> 2 Oxidized ferredoxin + 2-Oxoglutarate + CoA (R01197, EC 1.2.7.11, 1.2.7.3). Catalysed by 2-oxoglutarate/2-oxoacid ferredoxin oxidoreductase subunit alpha: XNR_3673; 2-oxoglutarate/2-oxoacid ferredoxin oxidoreductase subunit beta: XNR_3672.
- 2-Oxoglutarate => Succinyl-CoA. 2-Oxoglutarate + CoA + NAD+ <=> Succinyl-CoA + CO2 + NADH + H+ (R08549, EC 1.2.1.105). Catalysed by dihydrolipoyl dehydrogenase: XNR_0677, XNR_4702; multifunctional 2-oxoglutarate metabolism enzyme: XNR_1523.
- 2-Oxoadipate => Glutaryl-CoA. 2-Oxoadipate + CoA + NAD+ <=> Glutaryl-CoA + CO2 + NADH + H+ (R01933, EC 1.2.1.-). Catalysed by dihydrolipoyl dehydrogenase: XNR_0677, XNR_4702.
- 2-Oxoadipate <=> L-2-Aminoadipate. L-2-Aminoadipate + 2-Oxoglutarate <=> 2-Oxoadipate + L-Glutamate (R01939, EC 2.6.1.39). Catalysed by 2-aminoadipate transaminase: XNR_3538.
- Pyruvate => Acetyl-CoA. Pyruvate + CoA + NAD+ <=> Acetyl-CoA + CO2 + NADH + H+ (R00209, EC 1.2.1.104). Catalysed by pyruvate dehydrogenase E1 component: XNR_0839, XNR_4526, XNR_4699; dihydrolipoyl dehydrogenase: XNR_0677, XNR_4702; pyruvate dehydrogenase E2 component (dihydrolipoyllysine-residue acetyltransferase): XNR_4701.
- Pyruvate => Acetyl-CoA. 2 Reduced ferredoxin + Acetyl-CoA + CO2 + 2 H+ <=> 2 Oxidized ferredoxin + Pyruvate + CoA (R01196, EC 1.2.7.11). Catalysed by 2-oxoglutarate/2-oxoacid ferredoxin oxidoreductase subunit alpha: XNR_3673; 2-oxoglutarate/2-oxoacid ferredoxin oxidoreductase subunit beta: XNR_3672.
- 3-Methyl-2-oxobutanoic acid => 2-Methylpropanoyl-CoA. 3-Methyl-2-oxobutanoic acid + CoA + NAD+ <=> 2-Methylpropanoyl-CoA + CO2 + NADH + H+ (R01210, EC 1.2.1.25). Catalysed by 2-oxoisovalerate dehydrogenase E1 component subunit alpha: XNR_3054, XNR_3067; 2-oxoisovalerate dehydrogenase E1 component subunit beta: XNR_3055, XNR_3068; dihydrolipoyl dehydrogenase: XNR_0677, XNR_4702; 2-oxoisovalerate dehydrogenase E2 component (dihydrolipoyl transacylase): XNR_3056, XNR_3069.
- 2-Oxobutanoate <=> (S)-2-Aminobutanoate. (S)-2-Aminobutanoate + 2-Oxoglutarate <=> 2-Oxobutanoate + L-Glutamate (R10991, EC 2.6.1.42). Catalysed by branched-chain amino acid aminotransferase: XNR_1304, XNR_4438, XNR_5309.
- (S)-3-Methyl-2-oxopentanoic acid => (S)-2-Methylbutanoyl-CoA. (S)-3-Methyl-2-oxopentanoic acid + CoA + NAD+ <=> (S)-2-Methylbutanoyl-CoA + CO2 + NADH + H+ (R03171, EC 1.2.1.25). Catalysed by 2-oxoisovalerate dehydrogenase E1 component subunit alpha: XNR_3054, XNR_3067; 2-oxoisovalerate dehydrogenase E1 component subunit beta: XNR_3055, XNR_3068; dihydrolipoyl dehydrogenase: XNR_0677, XNR_4702; 2-oxoisovalerate dehydrogenase E2 component (dihydrolipoyl transacylase): XNR_3056, XNR_3069.
- Oxaloacetate <=> L-Aspartate. L-Aspartate + 2-Oxoglutarate <=> Oxaloacetate + L-Glutamate (R00355, EC 2.6.1.1). Catalysed by aspartate aminotransferase: XNR_3703.
- alpha-Isopropylmalate => (2R,3S)-3-Isopropylmalate. (2R,3S)-3-Isopropylmalate <=> alpha-Isopropylmalate (R10170, EC 4.2.1.33). Catalysed by 3-isopropylmalate/(R)-2-methylmalate dehydratase large subunit: XNR_1255; 3-isopropylmalate/(R)-2-methylmalate dehydratase small subunit: XNR_1254.
- (2R,3S)-3-Isopropylmalate => 4-Methyl-2-oxopentanoate. (2R,3S)-3-Isopropylmalate + NAD+ <=> 4-Methyl-2-oxopentanoate + CO2 + NADH + H+ (R10052, EC 1.1.1.85). Catalysed by 3-isopropylmalate dehydrogenase: XNR_1305.
- 4-Methyl-2-oxopentanoate <=> L-Leucine. L-Leucine + 2-Oxoglutarate <=> 4-Methyl-2-oxopentanoate + L-Glutamate (R01090, EC 2.6.1.42). Catalysed by branched-chain amino acid aminotransferase: XNR_1304, XNR_4438, XNR_5309.
- 4-Methyl-2-oxopentanoate => 3-Methylbutanoyl-CoA. 4-Methyl-2-oxopentanoate + CoA + NAD+ <=> 3-Methylbutanoyl-CoA + CO2 + NADH + H+ (R01651, EC 1.2.1.25). Catalysed by 2-oxoisovalerate dehydrogenase E1 component subunit alpha: XNR_3054, XNR_3067; 2-oxoisovalerate dehydrogenase E1 component subunit beta: XNR_3055, XNR_3068; dihydrolipoyl dehydrogenase: XNR_0677, XNR_4702; 2-oxoisovalerate dehydrogenase E2 component (dihydrolipoyl transacylase): XNR_3056, XNR_3069.
- L-Alanine <=> Pyruvate. L-Alanine + Glyoxylate <=> Pyruvate + Glycine (R00369, EC 2.6.1.-). Catalysed by 2-aminoadipate transaminase: XNR_3538.
- 2-(2'-Methylthio)ethylmalic acid <=> 3-(2'-Methylthio)ethylmalic acid (R08620, EC 4.2.1.170). Catalysed by 3-isopropylmalate/(R)-2-methylmalate dehydratase large subunit: XNR_1255.
- Links 2-Oxo-5-methylthiopentanoic acid and Homomethionine. 2-Oxo-5-methylthiopentanoic acid + L-Amino acid <=> Homomethionine + 2-Oxo acid (R08622, EC 2.6.1.-). Catalysed by branched-chain amino acid aminotransferase: XNR_1304, XNR_4438, XNR_5309.
- 2-(3'-Methylthio)propylmalic acid <=> 3-(3'-Methylthio)propylmalic acid (R08624, EC 4.2.1.170). Catalysed by 3-isopropylmalate/(R)-2-methylmalate dehydratase large subunit: XNR_1255.
- Links 2-Oxo-6-methylthiohexanoic acid and Dihomomethionine. 2-Oxo-6-methylthiohexanoic acid + L-Amino acid <=> Dihomomethionine + 2-Oxo acid (R08626, EC 2.6.1.-). Catalysed by branched-chain amino acid aminotransferase: XNR_1304, XNR_4438, XNR_5309.
- 2-(4'-Methylthio)butylmalic acid <=> 3-(4'-Methylthio)butylmalic acid (R08628, EC 4.2.1.170). Catalysed by 3-isopropylmalate/(R)-2-methylmalate dehydratase large subunit: XNR_1255.
- 2-(5'-Methylthio)pentylmalic acid <=> 3-(5'-Methylthio)pentylmalic acid (R08634, EC 4.2.1.170). Catalysed by 3-isopropylmalate/(R)-2-methylmalate dehydratase large subunit: XNR_1255.
- 2-(6'-Methylthio)hexylmalic acid <=> 3-(6'-Methylthio)hexylmalic acid (R08641, EC 4.2.1.170). Catalysed by 3-isopropylmalate/(R)-2-methylmalate dehydratase large subunit: XNR_1255.
- 2-(7'-Methylthio)heptylmalic acid <=> 3-(7'-Methylthio)heptylmalic acid (R08645, EC 4.2.1.170). Catalysed by 3-isopropylmalate/(R)-2-methylmalate dehydratase large subunit: XNR_1255.

The pathway described above: 2-Oxocarboxylic acid metabolism - Streptomyces albidoflavus
KEGG pathway salb01210
Class: Pathway map

2-Oxocarboxylic acids, also called 2-oxo acids and alpha-keto acids, are the most elementary set of metabolites that includes pyruvate (2-oxopropanoate), 2-oxobutanoate, oxaloacetate (2-oxosuccinate) and 2-oxoglutarate. This diagram illustrates the architecture of chain extension and modification reaction modules for 2-oxocarboxylic acids. The chain extension module RM001 is a tricarboxylic pathway where acetyl-CoA derived carbon is used to extend the chain length by one. The chain modification modules RM002 (including RM032) and RM033, together with a reductive amination step (RC00006 or RC00036), generate basic and branched-chain amino acids, respectively. The modification module RM030 is used in the biosynthesis of glucosinolates, a class of plant secondary metabolites, for conversion to oxime followed by addition of thio-glucose moiety. Furthermore, the chain extension from 2-oxoadipate to 2-oxosuberate is followed by coenzyme B biosynthesis in methonogenic archaea.

## Modules complete in this genome
- Valine/isoleucine biosynthesis, pyruvate => valine / 2-oxobutanoate => isoleucine (M00019)
- Ornithine biosynthesis, glutamate => ornithine (M00028)
- Ectoine biosynthesis, aspartate => ectoine (M00033)
- Citrate cycle, first carbon oxidation, oxaloacetate => 2-oxoglutarate (M00010)
- Citrate cycle, second carbon oxidation, 2-oxoglutarate => oxaloacetate (M00011)
- Leucine biosynthesis, 2-oxoisovalerate => 2-oxoisocaproate (M00432)
- Pyruvate oxidation, pyruvate => acetyl-CoA (M00307)
